halo_metacycmodel_80 (Halo-GEM): biotin biosynthesis from 8-amino-7-oxononanoate I
Organism: an organism that the file does not name
3 reactions and 3 genes.

reaction | equation | compartment | EC | gene rule | PMID
DAPASYN-RXN: 7,8-diaminopelargonic acid synthase;7,8-diaminopelargonic acid aminotransferase | 8-amino-7-oxononanoate + S-Adenosyl-L-methionine ⇌ 7,8-diaminopelargonate + S-adenosyl-4-methylsulfanyl-2-oxobutanoate | system | 2.6.1.62 | g2562 | -
DETHIOBIOTIN-SYN-RXN: dethiobiotin synthetase | ATP + CO2 + 7,8-diaminopelargonate → ADP + dethiobiotin + 3 H+ + phosphate | system | 6.3.3.3 | g2563 | -
2.8.1.6-RXN: biotin synthase | dethiobiotin + 2 Reduced-2Fe-2S-Ferredoxins + 2 S-Adenosyl-L-methionine + S-sulfanyl-[sulfur acceptor] → biotin + 2 5'-deoxyadenosine + 2 L-methionine + 2 Oxidized-2Fe-2S-Ferredoxins + Unsulfurated-Sulfur-Acceptors | system | 2.8.1.6 | g2567 | -